Staphylococcus_aureus_subsp._aureus_JH9_SEED_model (yw595/SEED): De Novo Purine Biosynthesis
Organism: Staphylococcus aureus subsp. aureus JH9
11 reactions and 12 genes.

1. ATP:D-ribose-5-phosphate pyrophosphotransferase, EC 2.7.6.1
   ATP + ribose-5-phosphate ⇌ AMP + PRPP  (cytosol)
   Genes: peg.2661

2. 5-Phosphoribosylamine:pyrophosphate phosphoribosyltransferase, EC 2.4.2.14
   H2O + L-Glutamine + PRPP → PPi + L-Glutamate + 5-Phosphoribosylamine  (cytosol)
   Genes: peg.2370

3. 5-Phospho-D-ribosylamine:glycine ligase (ADP-forming), EC 6.3.4.13
   ATP + Glycine + 5-Phosphoribosylamine → ADP + Phosphate + H+ + GAR  (cytosol)
   Genes: peg.2374

4. 10-Formyltetrahydrofolate:5'-phosphoribosylglycinamide, EC 2.1.2.2
   10-Formyltetrahydrofolate + GAR ⇌ H+ + Tetrahydrofolate + N-Formyl-GAR  (cytosol)
   Genes: peg.2372

5. 10-Formyltetrahydrofolate:5'-phosphoribosyl-5-amino-4-, EC 2.1.2.3
   10-Formyltetrahydrofolate + AICAR ⇌ Tetrahydrofolate + FAICAR  (cytosol)
   Genes: peg.2373

6. IMP 1,2-hydrolase (decyclizing), EC 2.1.2.3, 3.5.4.10
   H2O + IMP ⇌ FAICAR  (cytosol)
   Genes: peg.2373

7. 5'-Phosphoribosylformylglycinamide:L-glutamine amido-ligase, EC 6.3.5.3
   H2O + ATP + L-Glutamine + N-Formyl-GAR → ADP + Phosphate + L-Glutamate + H+ + 5'-Phosphoribosylformylglycinamidine  (cytosol)
   Genes: peg.2367 and peg.2369 and peg.2368

8. 2-(Formamido)-N1-(5-phosphoribosyl)acetamidine cyclo-ligase, EC 6.3.3.1
   ATP + 5'-Phosphoribosylformylglycinamidine ⇌ ADP + Phosphate + H+ + AIR  (cytosol)
   Genes: peg.2371

9. 1-(5-Phospho-D-ribosyl)-5-amino-4-imidazolecarboxylate carboxy-lyase, EC 4.1.1.21
   H+ + 5'-Phosphoribosyl-4-carboxy-5-aminoimidazole → CO2 + AIR  (cytosol)
   Genes: peg.2363

10. 1-(5-Phosphoribosyl)-5-amino-4-carboxyimidazole:L-aspartate ligase, EC 6.3.2.6
   ATP + L-Aspartate + 5'-Phosphoribosyl-4-carboxy-5-aminoimidazole → ADP + Phosphate + 2 H+ + SAICAR  (cytosol)
   Genes: peg.2364

11. 1-(5'-Phosphoribosyl)-5-amino-4-(N-succinocarboxamide)-imidazole, EC 4.3.2.2
   SAICAR ⇌ Fumarate + AICAR  (cytosol)
   Genes: peg.542

Genes: peg.2367, peg.2369, peg.2368, peg.2371, peg.2370, peg.2661, peg.2373, peg.2363, peg.2372, peg.2374, peg.542, peg.2364